One subsystem of MOLT_4_Zielinski_2017_core (PhysiCelldFBA/dfba_sbml_models), a genome-scale metabolic model of Homo sapiens: 17 reactions and 14 genes.
The model file names no subsystems; reactions are grouped by the subsystem or pathway that their identifiers have in BiGG, VMH, KEGG or MetaCyc, so a group may be only a fragment of its pathway.

- AMP + ATP ⇌ 2 ADP in the cytosol. adenylate kinase (EC 2.7.4.3), encoded by AK1 or AK5 or AK5 or AK7.
- AMP + GTP ⇌ ADP + GDP in the cytosol. adentylate kinase (GTP) (EC 2.7.4.10, 2.7.4.4), encoded by AK5 or AK5.
- ATP + GMP ⇌ ADP + GDP in the cytosol. guanylate kinase (GMP:ATP) (EC 2.7.4.8), encoded by GUK1.
- ATP + GDP ⇌ ADP + GTP in the cytosol. nucleoside-diphosphate kinase (ATP:GDP) (EC 2.7.4.6), encoded by (NME1 and NME2) or (NME1 and NME2) or NME3 or NME7 or NME6 or NME7.
- ATP + UDP ⇌ ADP + UTP in the cytosol. nucleoside-diphosphate kinase (ATP:UDP) (EC 2.7.4.6), encoded by (NME1 and NME2) or (NME1 and NME2) or NME3 or NME6 or NME7 or NME7.
- ATP + CDP ⇌ ADP + CTP in the cytosol. nucleoside-diphosphate kinase (ATP:CDP) (EC 2.7.4.6), encoded by (NME1 and NME2) or (NME1 and NME2) or NME3 or NME6 or NME7 or NME7.
- ADP + Reduced thioredoxin → dADP + H2O + Oxidized thioredoxin in the cytosol. ribonucleoside-diphosphate reductase (ADP) (EC 1.17.4.1), encoded by RRM1 and RRM2.
- ATP + dADP ⇌ ADP + dATP in the cytosol. nucleoside-diphosphate kinase (ATP:dADP) (EC 2.7.4.6), encoded by (NME1 and NME2) or (NME1 and NME2) or NME3 or NME6 or NME7 or NME7.
- GDP + Reduced thioredoxin → dGDP + H2O + Oxidized thioredoxin in the cytosol. ribonucleoside-diphosphate reductase (GDP) (EC 1.17.4.1), encoded by RRM1 and RRM2.
- ATP + dGDP ⇌ ADP + dGTP in the cytosol. nucleoside-diphosphate kinase (ATP:dGDP) (EC 2.7.4.6), encoded by (NME1 and NME2) or (NME1 and NME2) or NME3 or NME6 or NME7 or NME7.
- CDP + Reduced thioredoxin → dCDP + H2O + Oxidized thioredoxin in the cytosol. ribonucleoside-diphosphate reductase (CDP) (EC 1.17.4.1), encoded by RRM1 and RRM2.
- ATP + dCDP ⇌ ADP + dCTP in the cytosol. nucleoside-diphosphate kinase (ATP:dCDP) (EC 2.7.4.6), encoded by (NME1 and NME2) or (NME1 and NME2) or NME3 or NME6 or NME7 or NME7.
- Reduced thioredoxin + UDP → dUDP + H2O + Oxidized thioredoxin in the cytosol. ribonucleoside-diphosphate reductase (UDP) (EC 1.17.4.1), encoded by RRM1 and RRM2.
- dUMP + 5,10-Methylenetetrahydrofolate → 7,8-Dihydrofolate + dTMP in the cytosol. thymidylate synthase (EC 2.1.1.45), encoded by TYMS.
- ATP + dTMP ⇌ ADP + dTDP in the cytosol. dTMP kinase (EC 2.7.4.12, 2.7.4.13, 2.7.4.9), encoded by DTYMK.
- ATP + dTDP ⇌ ADP + dTTP in the cytosol. nucleoside-diphosphate kinase (ATP:dTDP) (EC 2.7.4.6), encoded by (NME1 and NME2) or (NME1 and NME2) or NME3 or NME6 or NME7 or NME7.
- ATP + UMP ⇌ ADP + UDP in the cytosol. UMP kinase (EC 2.7.4.14, 2.7.4.22, 2.7.4.4), encoded by CMPK1.

Genes: AK1, AK5, AK7, DTYMK, GUK1, NME1, NME2, NME3, NME7, NME6, RRM1, RRM2, TYMS, CMPK1

Subsystem: Nucleotide Salvage Pathway